A KEGG organism pathway
Organism: Mycoplasmoides gallisepticum NC95_13295-2-2P (Prokaryotes > Bacteria > Mycoplasmatota > Mycoplasmoides)
Genes are placed on KEGG's reference pathway by orthology. The organism may not use every step.

Genes:
* pstS (HFMG95NCA_0288): phosphate transport system substrate-binding protein [K02040]
* dnaA (HFMG95NCA_0010): chromosomal replication initiator protein [K02313]

This pathway is Two-component system - Mycoplasmoides gallisepticum NC95_13295-2-2P.
KEGG pathway mgs02020
Class: Environmental Information Processing > Signal transduction
